Citrate cycle (TCA cycle) in Marinobacter salarius
Subsystem of KBase model GCF_000831005.1, a genome-scale metabolic model of Marinobacter salarius. It holds 6 reactions and 8 genes.
The model file names no subsystems; reactions are grouped by the subsystem or pathway that their identifiers have in BiGG, VMH, KEGG or MetaCyc, so a group may be only a fragment of its pathway.

1. Succinate:CoA ligase (ADP-forming), EC 6.2.1.5
   ATP + CoA + Succinate <=> ADP + Phosphate + Succinyl-CoA  (cytosol)
   Genes: AU15_RS06805 and AU15_RS06810

2. succinyl-CoA:enzyme N6-(dihydrolipoyl)lysine S-succinyltransferase, EC 2.3.1.61
   Succinyl-CoA + Dihydrolipoamide <=> CoA + S-Succinyldihydrolipoamide  (cytosol)
   Genes: AU15_RS06795

3. (S)-malate hydro-lyase (fumarate-forming), EC 4.2.1.2
   L-Malate <=> H2O + Fumarate  (cytosol)
   Genes: AU15_RS14515 or AU15_RS16815

4. isocitrate hydro-lyase (cis-aconitate-forming), EC 4.2.1.3
   Isocitrate <=> H2O + cis-Aconitate  (cytosol)
   Genes: AU15_RS01390 and AU15_RS06015

5. citrate hydro-lyase (cis-aconitate-forming), EC 4.2.1.3, 4.2.1.4
   Citrate <=> H2O + cis-Aconitate  (cytosol)
   Genes: AU15_RS01390 and AU15_RS06015

6. acetyl-CoA:oxaloacetate C-acetyltransferase (thioester-hydrolysing), EC 2.3.3.1, 2.3.3.16, 2.3.3.3
   H2O + Acetyl-CoA + Oxaloacetate => CoA + H+ + Citrate  (cytosol)
   Genes: AU15_RS06765

Genes: AU15_RS06795, AU15_RS06805, AU15_RS06810, AU15_RS14515, AU15_RS16815, AU15_RS01390, AU15_RS06015, AU15_RS06765